Microbial metabolism in diverse environments - Microbacterium aurugineum (part 1 of 2)
KEGG pathway maug01120
Organism: Microbacterium aurugineum (Prokaryotes > Bacteria > Actinomycetota > Microbacterium)
Genes are placed on KEGG's reference pathway by orthology. The organism may not use every step.
Class: Pathway map

Pentose phosphate pathway (Pentose phosphate cycle) (module M00004, complete in this genome):
Step 1: beta-D-Glucose 6-phosphate <=> D-Glucono-1,5-lactone 6-phosphate. beta-D-Glucose 6-phosphate + NADP+ <=> D-Glucono-1,5-lactone 6-phosphate + NADPH + H+ (R02736, EC 1.1.1.363, 1.1.1.49). Catalysed by glucose-6-phosphate 1-dehydrogenase: zwf (KV397_07140). Alternatively: beta-D-Glucose 6-phosphate + NAD+ <=> D-Glucono-1,5-lactone 6-phosphate + NADH + H+ (R10907, EC 1.1.1.363). Catalysed by glucose-6-phosphate 1-dehydrogenase: zwf.
Step 2: D-Glucono-1,5-lactone 6-phosphate <=> 6-Phospho-D-gluconate. D-Glucono-1,5-lactone 6-phosphate + H2O <=> 6-Phospho-D-gluconate (R02035, EC 3.1.1.31). Catalysed by 6-phosphogluconolactonase: pgl (KV397_07130).
Step 3: 6-Phospho-D-gluconate <=> D-Ribulose 5-phosphate. 6-Phospho-D-gluconate + NADP+ <=> D-Ribulose 5-phosphate + CO2 + NADPH + H+ (R01528, EC 1.1.1.44). Catalysed by 6-phosphogluconate dehydrogenase: gndA (KV397_05155). Alternatively: 6-Phospho-D-gluconate + NAD+ <=> D-Ribulose 5-phosphate + CO2 + NADH + H+ (R10221, EC 1.1.1.343). Catalysed by 6-phosphogluconate dehydrogenase: gndA.
Step 4: D-Ribulose 5-phosphate <=> D-Xylulose 5-phosphate (R01529, EC 5.1.3.1). Catalysed by ribulose-phosphate 3-epimerase: rpe (KV397_08030).
Step 5: From the product of step 3: D-Ribulose 5-phosphate <=> D-Ribose 5-phosphate. D-Ribose 5-phosphate <=> D-Ribulose 5-phosphate (R01056, EC 5.3.1.6). Catalysed by ribose 5-phosphate isomerase B: KV397_03185, KV397_08460.
Step 6: D-Ribose 5-phosphate + D-Xylulose 5-phosphate <=> Sedoheptulose 7-phosphate + D-Glyceraldehyde 3-phosphate. Sedoheptulose 7-phosphate + D-Glyceraldehyde 3-phosphate <=> D-Ribose 5-phosphate + D-Xylulose 5-phosphate (R01641, EC 2.2.1.1). Catalysed by transketolase: tkt (KV397_07155).
Step 7: Sedoheptulose 7-phosphate + D-Glyceraldehyde 3-phosphate <=> D-Erythrose 4-phosphate + D-Fructose 6-phosphate (R08575, EC 2.2.1.2). Catalysed by transaldolase: KV397_01840, tal (KV397_07150).
Step 8: D-Erythrose 4-phosphate + D-Xylulose 5-phosphate <=> D-Fructose 6-phosphate + D-Glyceraldehyde 3-phosphate. D-Fructose 6-phosphate + D-Glyceraldehyde 3-phosphate <=> D-Erythrose 4-phosphate + D-Xylulose 5-phosphate (R01067, EC 2.2.1.1). Catalysed by transketolase: tkt.
Step 9: D-Fructose 6-phosphate <=> alpha-D-Glucose 6-phosphate. alpha-D-Glucose 6-phosphate <=> D-Fructose 6-phosphate (R13199, EC 5.3.1.9). Catalysed by glucose-6-phosphate isomerase: KV397_07145; glucose-6-phosphate isomerase, archaeal: KV397_01920.
Step 10: alpha-D-Glucose 6-phosphate <=> beta-D-Glucose 6-phosphate (R02739, EC 5.3.1.9). Catalysed by glucose-6-phosphate isomerase: KV397_07145; glucose-6-phosphate isomerase, archaeal: KV397_01920.

Methylcitrate cycle (module M00982, complete in this genome):
Step 1: Oxaloacetate + Propanoyl-CoA <=> 2-Methylcitrate. 2-Methylcitrate + CoA <=> Propanoyl-CoA + Oxaloacetate + H2O (R00931, EC 2.3.3.5). Catalysed by 2-methylcitrate synthase: KV397_01945.
Step 2: 2-Methylcitrate <=> 2-Methyl-trans-aconitate. Reaction R11263. No gene is listed for this step.
Step 3: 2-Methyl-trans-aconitate <=> (Z)-But-2-ene-1,2,3-tricarboxylate. Reaction R11264. No gene is listed for this step.
Alternative to steps 2-3: 2-Methylcitrate <=> (Z)-But-2-ene-1,2,3-tricarboxylate. 2-Methylcitrate <=> (Z)-But-2-ene-1,2,3-tricarboxylate + H2O (R04424, EC 4.2.1.79). Catalysed by 2-methylcitrate dehydratase: KV397_01935.
Step 4: (Z)-But-2-ene-1,2,3-tricarboxylate <=> (2S,3R)-3-Hydroxybutane-1,2,3-tricarboxylate. (2S,3R)-3-Hydroxybutane-1,2,3-tricarboxylate <=> (Z)-But-2-ene-1,2,3-tricarboxylate + H2O (R04425, EC 4.2.1.99). Catalysed by aconitate hydratase A / 2-methylisocitrate dehydratase: KV397_07595.
Step 5: (2S,3R)-3-Hydroxybutane-1,2,3-tricarboxylate <=> Succinate. (2S,3R)-3-Hydroxybutane-1,2,3-tricarboxylate <=> Pyruvate + Succinate (R00409, EC 4.1.3.30). Catalysed by isocitrate/methylisocitrate lyase: aceA (KV397_03755); methylisocitrate lyase: prpB (KV397_01940).
Step 6: Succinate <=> Fumarate. Quinone + Succinate <=> Hydroquinone + Fumarate (R02164, EC 1.3.5.1). Catalysed by succinate dehydrogenase flavoprotein subunit: sdhA (KV397_05210), KV397_13830; succinate dehydrogenase iron-sulfur subunit: KV397_05205; succinate dehydrogenase cytochrome b subunit: sdhC (KV397_05220); succinate dehydrogenase membrane anchor subunit: KV397_05215.
Step 7: Fumarate <=> (S)-Malate. (S)-Malate <=> Fumarate + H2O (R01082, EC 4.2.1.2). Catalysed by fumarate hydratase, class II: KV397_11110.
Step 8: (S)-Malate <=> Oxaloacetate. (S)-Malate + NAD+ <=> Oxaloacetate + NADH + H+ (R00342, EC 1.1.1.37). Catalysed by malate dehydrogenase: KV397_14325. Alternatively: (S)-Malate + Quinone <=> Oxaloacetate + Hydroquinone (R00361, EC 1.1.5.4). Catalysed by malate dehydrogenase (quinone): KV397_04130.

Phosphate acetyltransferase-acetate kinase pathway, acetyl-CoA => acetate (module M00579, complete in this genome):
Step 1: Acetyl-CoA <=> Acetyl phosphate. Acetyl-CoA + Orthophosphate <=> CoA + Acetyl phosphate (R00230, EC 2.3.1.8). Catalysed by phosphate acetyltransferase: pta (KV397_04085).
Step 2: Acetyl phosphate <=> Acetate. ATP + Acetate <=> ADP + Acetyl phosphate (R00315, EC 2.7.2.1). Catalysed by acetate kinase: KV397_04090.

Reductive pentose phosphate cycle (Calvin cycle) (module M00165, partly present):
Step 1: CO2 + D-Ribulose 1,5-bisphosphate <=> 3-Phospho-D-glycerate. Reaction R00024. No gene is listed for this step.
Step 2: 3-Phospho-D-glycerate <=> 3-Phospho-D-glyceroyl phosphate. ATP + 3-Phospho-D-glycerate <=> ADP + 3-Phospho-D-glyceroyl phosphate (R01512, EC 2.7.2.3). Catalysed by phosphoglycerate kinase: KV397_06530.
Step 3: 3-Phospho-D-glyceroyl phosphate <=> D-Glyceraldehyde 3-phosphate. D-Glyceraldehyde 3-phosphate + Orthophosphate + NAD+ <=> 3-Phospho-D-glyceroyl phosphate + NADH + H+ (R01061, EC 1.2.1.12). Catalysed by glyceraldehyde 3-phosphate dehydrogenase (phosphorylating): gap (KV397_06525), KV397_11455.
Step 4: D-Glyceraldehyde 3-phosphate <=> Glycerone phosphate (R01015, EC 5.3.1.1). Catalysed by triosephosphate isomerase (TIM): KV397_03190, tpiA (KV397_06535).
Step 5: D-Glyceraldehyde 3-phosphate + Glycerone phosphate <=> D-Fructose 1,6-bisphosphate. D-Fructose 1,6-bisphosphate <=> Glycerone phosphate + D-Glyceraldehyde 3-phosphate (R01068, EC 4.1.2.13). Catalysed by fructose-bisphosphate aldolase, class II: fbaA (KV397_11065), KV397_12295, KV397_16150.
Step 6: D-Fructose 1,6-bisphosphate <=> D-Fructose 6-phosphate. D-Fructose 1,6-bisphosphate + H2O <=> D-Fructose 6-phosphate + Orthophosphate (R00762, EC 3.1.3.11). Catalysed by fructose-1,6-bisphosphatase II: glpX (KV397_11060).
Step 7: D-Fructose 6-phosphate + D-Glyceraldehyde 3-phosphate <=> D-Erythrose 4-phosphate + D-Xylulose 5-phosphate. Reaction R01067 (tkt), as in step 8 of module M00004.
Step 8: D-Erythrose 4-phosphate + Glycerone phosphate <=> Sedoheptulose 1,7-bisphosphate. Sedoheptulose 1,7-bisphosphate <=> Glycerone phosphate + D-Erythrose 4-phosphate (R01829, EC 4.1.2.13). Catalysed by fructose-bisphosphate aldolase, class II: fbaA, KV397_12295, KV397_16150.
Step 9: From the product of step 7: D-Erythrose 4-phosphate + D-Fructose 6-phosphate <=> Sedoheptulose 7-phosphate + D-Glyceraldehyde 3-phosphate. Reaction R08575 (KV397_01840, tal), as in step 7 of module M00004.
Step 10: From the product of step 8: Sedoheptulose 1,7-bisphosphate <=> Sedoheptulose 7-phosphate. Reaction R01845. No gene is listed for this step.
Step 11: Sedoheptulose 7-phosphate + D-Glyceraldehyde 3-phosphate <=> D-Ribose 5-phosphate + D-Xylulose 5-phosphate. Reaction R01641 (tkt), as in step 6 of module M00004.
Step 12: D-Ribose 5-phosphate <=> D-Ribulose 5-phosphate. Reaction R01056 (KV397_03185, KV397_08460), as in step 5 of module M00004.
Step 13: From the product of step 11: D-Xylulose 5-phosphate <=> D-Ribulose 5-phosphate. Reaction R01529 (rpe), as in step 4 of module M00004.
Step 14: D-Ribulose 5-phosphate <=> D-Ribulose 1,5-bisphosphate. Reaction R01523. No gene is listed for this step.

Reductive citrate cycle (Arnon-Buchanan cycle) (module M00173, partly present):
Step 1: Acetyl-CoA <=> Pyruvate. Reaction R01196 or R10866. No gene is listed for this step.
Step 2: Pyruvate <=> Phosphoenolpyruvate. ATP + Pyruvate + H2O <=> AMP + Phosphoenolpyruvate + Orthophosphate (R00199, EC 2.7.9.2). Catalysed by pyruvate, water dikinase: ppsA (KV397_02585).
Step 3: Phosphoenolpyruvate <=> Oxaloacetate. Orthophosphate + Oxaloacetate <=> H2O + Phosphoenolpyruvate + CO2 (R00345, EC 4.1.1.31). Catalysed by phosphoenolpyruvate carboxylase: KV397_11285.
Alternative to steps 2-3: Pyruvate <=> Oxaloacetate. ATP + Pyruvate + HCO3- <=> ADP + Orthophosphate + Oxaloacetate (R00344, EC 6.4.1.1). Catalysed by pyruvate carboxylase: KV397_06170.
Step 4: Oxaloacetate <=> (S)-Malate. Reaction R00342 (KV397_14325), as in step 8 of module M00982.
Step 5: (S)-Malate <=> Fumarate. Reaction R01082 (KV397_11110), as in step 7 of module M00982.
Step 6: Fumarate <=> Succinate. Reaction R02164 (sdhA, KV397_13830, KV397_05205, sdhC, KV397_05215), as in step 6 of module M00982.
Step 7: Succinate <=> Succinyl-CoA. ATP + Succinate + CoA <=> ADP + Orthophosphate + Succinyl-CoA (R00405, EC 6.2.1.5). Catalysed by succinyl-CoA synthetase alpha subunit: sucD (KV397_12170); succinyl-CoA synthetase beta subunit: sucC (KV397_12175).
Step 8: Succinyl-CoA <=> 2-Oxoglutarate. Reaction R01197. No gene is listed for this step.
Step 9: 2-Oxoglutarate <=> Isocitrate. Isocitrate + NADP+ <=> 2-Oxoglutarate + CO2 + NADPH + H+ (R00267, EC 1.1.1.42). Catalysed by isocitrate dehydrogenase: KV397_12025.
Step 10: Isocitrate <=> cis-Aconitate. Isocitrate <=> cis-Aconitate + H2O (R01900, EC 4.2.1.3). Catalysed by aconitate hydratase A / 2-methylisocitrate dehydratase: KV397_07595.
Step 11: cis-Aconitate <=> Citrate. Citrate <=> cis-Aconitate + H2O (R01325, EC 4.2.1.3). Catalysed by aconitate hydratase A / 2-methylisocitrate dehydratase: KV397_07595.
Step 12: Citrate <=> (3S)-Citryl-CoA. Reaction R01322. No gene is listed for this step.
Step 13: (3S)-Citryl-CoA <=> Oxaloacetate + Acetyl-CoA. Reaction R00354. No gene is listed for this step.

Phenylacetate degradation, phenylaxetate => acetyl-CoA/succinyl-CoA (module M00878, partly present):
Step 1: Phenylacetic acid <=> Phenylacetyl-CoA. ATP + Phenylacetic acid + CoA <=> AMP + Diphosphate + Phenylacetyl-CoA (R02539, EC 6.2.1.30). Catalysed by phenylacetate-CoA ligase: paaF (KV397_11755).
Step 2: Phenylacetyl-CoA <=> 2-(1,2-Epoxy-1,2-dihydrophenyl)acetyl-CoA. Phenylacetyl-CoA + Oxygen + NADPH + H+ <=> 2-(1,2-Epoxy-1,2-dihydrophenyl)acetyl-CoA + H2O + NADP+ (R09838, EC 1.14.13.149). Catalysed by ring-1,2-phenylacetyl-CoA epoxidase subunit PaaA: paaA (KV397_11800); ring-1,2-phenylacetyl-CoA epoxidase subunit PaaB: paaB (KV397_11805); ring-1,2-phenylacetyl-CoA epoxidase subunit PaaC: paaC (KV397_11810); ring-1,2-phenylacetyl-CoA epoxidase subunit PaaD: paaJ (KV397_11815); ring-1,2-phenylacetyl-CoA epoxidase subunit PaaE: paaK (KV397_11820).
Step 3: 2-(1,2-Epoxy-1,2-dihydrophenyl)acetyl-CoA <=> 2-Oxepin-2(3H)-ylideneacetyl-CoA (R09837, EC 5.3.3.18). Catalysed by 2-(1,2-epoxy-1,2-dihydrophenyl)acetyl-CoA isomerase: KV397_12910.
Step 4: 2-Oxepin-2(3H)-ylideneacetyl-CoA <=> 3-Oxo-5,6-dehydrosuberyl-CoA semialdehyde. 2-Oxepin-2(3H)-ylideneacetyl-CoA + H2O <=> 3-Oxo-5,6-dehydrosuberyl-CoA semialdehyde (R09836, EC 3.3.2.12). Catalysed by oxepin-CoA hydrolase / 3-oxo-5,6-dehydrosuberyl-CoA semialdehyde dehydrogenase: paaZ (KV397_11745).
Step 5: 3-Oxo-5,6-dehydrosuberyl-CoA semialdehyde <=> 3-Oxo-5,6-dehydrosuberyl-CoA. 3-Oxo-5,6-dehydrosuberyl-CoA semialdehyde + NADP+ + H2O <=> 3-Oxo-5,6-dehydrosuberyl-CoA + NADPH + H+ (R09820, EC 1.2.1.91). Catalysed by oxepin-CoA hydrolase / 3-oxo-5,6-dehydrosuberyl-CoA semialdehyde dehydrogenase: paaZ.
Step 6: 3-Oxo-5,6-dehydrosuberyl-CoA <=> 5-Carboxy-2-pentenoyl-CoA. 3-Oxo-5,6-dehydrosuberyl-CoA + CoA <=> 5-Carboxy-2-pentenoyl-CoA + Acetyl-CoA (R09839, EC 2.3.1.223). Catalysed by 2-(1,2-epoxy-1,2-dihydrophenyl)acetyl-CoA isomerase: KV397_12910.
Step 7: 5-Carboxy-2-pentenoyl-CoA <=> (3S)-3-Hydroxyadipyl-CoA. 5-Carboxy-2-pentenoyl-CoA + H2O <=> (3S)-3-Hydroxyadipyl-CoA (R06942, EC 4.2.1.17). Catalysed by enoyl-CoA hydratase: KV397_01995.
Step 8: (3S)-3-Hydroxyadipyl-CoA <=> 3-Oxoadipyl-CoA. (3S)-3-Hydroxyadipyl-CoA + NAD+ <=> 3-Oxoadipyl-CoA + NADH + H+ (R06941, EC 1.1.1.157). Catalysed by 3-hydroxybutyryl-CoA dehydrogenase: KV397_03205, KV397_11740.
Step 9: 3-Oxoadipyl-CoA <=> Succinyl-CoA. Succinyl-CoA + Acetyl-CoA <=> CoA + 3-Oxoadipyl-CoA (R00829, EC 2.3.1.16). Catalysed by acetyl-CoA acyltransferase: KV397_02030, KV397_07650.

F420 biosynthesis, archaea (module M00378, partly present):
Step 1: 5-Amino-6-(1-D-ribitylamino)uracil <=> 5-Amino-5-(4-hydroxybenzyl)-6-(D-ribitylimino)-5,6-dihydrouracil. Reaction R12161. No gene is listed for this step.
Step 2: 5-Amino-5-(4-hydroxybenzyl)-6-(D-ribitylimino)-5,6-dihydrouracil <=> 7,8-Didemethyl-8-hydroxy-5-deazariboflavin. Reaction R12162. No gene is listed for this step.
Step 3: New starting compound: (2S)-2-Phospholactate <=> (2S)-Lactyl-2-diphospho-5'-guanosine. (2S)-2-Phospholactate + GTP <=> (2S)-Lactyl-2-diphospho-5'-guanosine + Diphosphate (R09397, EC 2.7.7.68). Catalysed by 2-phospho-L-lactate/phosphoenolpyruvate guanylyltransferase: cofC (KV397_17205).
Step 4: (2S)-Lactyl-2-diphospho-5'-guanosine + 7,8-Didemethyl-8-hydroxy-5-deazariboflavin <=> Coenzyme F420-0. 7,8-Didemethyl-8-hydroxy-5-deazariboflavin + (2S)-Lactyl-2-diphospho-5'-guanosine <=> Coenzyme F420-0 + GMP (R09398, EC 2.7.8.28). Catalysed by LPPG:FO 2-phospho-L-lactate transferase: cofD (KV397_17210).
Step 5: Coenzyme F420-0 <=> Coenzyme F420-1. Coenzyme F420-0 + GTP + L-Glutamate <=> Coenzyme F420-1 + GDP + Orthophosphate (R09399, EC 6.3.2.31). Catalysed by dehydro coenzyme F420 reductase / coenzyme F420-0:L-glutamate ligase / coenzyme F420-1:gamma-L-glutamate ligase: cofE (KV397_17195).
Step 6: Coenzyme F420-1 <=> Coenzyme F420. Coenzyme F420-1 + GTP + L-Glutamate <=> Coenzyme F420 + GDP + Orthophosphate (R09400, EC 6.3.2.34). Catalysed by dehydro coenzyme F420 reductase / coenzyme F420-0:L-glutamate ligase / coenzyme F420-1:gamma-L-glutamate ligase: cofE.

Semi-phosphorylative Entner-Doudoroff pathway, gluconate => glycerate-3P (module M00308, partly present):
Step 1: D-Gluconic acid <=> 2-Dehydro-3-deoxy-D-gluconate. Reaction R01538. No gene is listed for this step.
Step 2: 2-Dehydro-3-deoxy-D-gluconate <=> 2-Dehydro-3-deoxy-6-phospho-D-gluconate. ATP + 2-Dehydro-3-deoxy-D-gluconate <=> ADP + 2-Dehydro-3-deoxy-6-phospho-D-gluconate (R01541, EC 2.7.1.45). Catalysed by 2-dehydro-3-deoxygluconokinase: KV397_04785, KV397_12995.
Step 3: 2-Dehydro-3-deoxy-6-phospho-D-gluconate <=> D-Glyceraldehyde 3-phosphate + Pyruvate (R05605, EC 4.1.2.14). Catalysed by 2-dehydro-3-deoxyphosphogluconate aldolase / (4S)-4-hydroxy-2-oxoglutarate aldolase: KV397_01665.
Step 4: D-Glyceraldehyde 3-phosphate <=> 3-Phospho-D-glyceroyl phosphate. Reaction R01061 (gap, KV397_11455), as in step 3 of module M00165.
Step 5: 3-Phospho-D-glyceroyl phosphate <=> 3-Phospho-D-glycerate. Reaction R01512 (KV397_06530), as in step 2 of module M00165.

Further reactions:
Acetyl-CoA <=> Malonyl-CoA. ATP + Acetyl-CoA + HCO3- <=> ADP + Orthophosphate + Malonyl-CoA (R00742, EC 6.4.1.2). Catalysed by acetyl-CoA/propionyl-CoA/long-chain acyl-CoA carboxylase, biotin carboxylase, biotin carboxyl carrier protein: KV397_05345, KV397_14930.
3-Hydroxypropionyl-CoA <=> Propenoyl-CoA. 3-Hydroxypropionyl-CoA <=> Propenoyl-CoA + H2O (R03045, EC 4.2.1.17). Catalysed by enoyl-CoA hydratase: KV397_01995.
Propanoyl-CoA <=> (S)-Methylmalonyl-CoA. ATP + Propanoyl-CoA + HCO3- <=> ADP + Orthophosphate + (S)-Methylmalonyl-CoA (R01859, EC 6.4.1.3). Catalysed by acetyl-CoA/propionyl-CoA/long-chain acyl-CoA carboxylase, biotin carboxylase, biotin carboxyl carrier protein: KV397_05345, KV397_14930; propionyl-CoA/long-chain acyl-CoA carboxylase carboxyl transferase subunit: KV397_05385.
Crotonoyl-CoA <=> (S)-3-Hydroxybutanoyl-CoA. (S)-3-Hydroxybutanoyl-CoA <=> Crotonoyl-CoA + H2O (R03026, EC 4.2.1.17). Catalysed by enoyl-CoA hydratase: KV397_01995.
Acetoacetyl-CoA <=> Acetyl-CoA. 2 Acetyl-CoA <=> CoA + Acetoacetyl-CoA (R00238, EC 2.3.1.16, 2.3.1.9). Catalysed by acetyl-CoA C-acetyltransferase: KV397_09205; acetyl-CoA acyltransferase: KV397_02030, KV397_07650.
2-Hydroxymuconate semialdehyde <=> 2-Hydroxymuconate. 2-Hydroxymuconate semialdehyde + NAD+ + H2O <=> 2-Hydroxymuconate + NADH + H+ (R02762, EC 1.2.1.85). Catalysed by aminomuconate-semialdehyde/2-hydroxymuconate-6-semialdehyde dehydrogenase: KV397_17155.
gamma-Oxalocrotonate <=> 2-Hydroxy-2,4-pentadienoate. gamma-Oxalocrotonate <=> 2-Hydroxy-2,4-pentadienoate + CO2 (R02602, EC 4.1.1.77). Catalysed by 2-oxo-3-hexenedioate decarboxylase: KV397_17135.
2-Hydroxy-2,4-pentadienoate <=> 4-Hydroxy-2-oxopentanoate. 2-Hydroxy-2,4-pentadienoate + H2O <=> 4-Hydroxy-2-oxopentanoate (R02601, EC 4.2.1.80). Catalysed by 2-keto-4-pentenoate hydratase: KV397_17150.
4-Hydroxy-2-oxopentanoate <=> Pyruvate + Acetaldehyde. Acetaldehyde + Pyruvate <=> 4-Hydroxy-2-oxopentanoate (R00750, EC 4.1.3.39). Catalysed by 4-hydroxy 2-oxovalerate aldolase: dmpG (KV397_17140).
Acetaldehyde <=> Acetyl-CoA. Acetaldehyde + CoA + NAD+ <=> Acetyl-CoA + NADH + H+ (R00228, EC 1.2.1.10). Catalysed by acetaldehyde dehydrogenase: KV397_17145.
2-Hydroxy-5-methyl-cis,cis-muconic semialdehyde <=> 2-Hydroxy-5-methyl-cis,cis-muconate. 2-Hydroxy-5-methyl-cis,cis-muconic semialdehyde + NAD+ + H2O <=> 2-Hydroxy-5-methyl-cis,cis-muconate + NADH + H+ (R05353, EC 1.2.1.85). Catalysed by aminomuconate-semialdehyde/2-hydroxymuconate-6-semialdehyde dehydrogenase: KV397_17155.
2-Oxo-5-methyl-cis-muconate <=> 2-Hydroxy-cis-hex-2,4-dienoate. 2-Oxo-5-methyl-cis-muconate <=> 2-Hydroxy-cis-hex-2,4-dienoate + CO2 (R05374, EC 4.1.1.77). Catalysed by 2-oxo-3-hexenedioate decarboxylase: KV397_17135.
Oxaloacetate + Acetyl-CoA <=> Citrate. Citrate + CoA <=> Acetyl-CoA + H2O + Oxaloacetate (R00351, EC 2.3.3.1, 2.3.3.5). Catalysed by citrate synthase: KV397_10800; 2-methylcitrate synthase: KV397_01945.
Isocitrate <=> Oxalosuccinate. Isocitrate + NADP+ <=> Oxalosuccinate + NADPH + H+ (R01899, EC 1.1.1.42). Catalysed by isocitrate dehydrogenase: KV397_12025.
Oxalosuccinate <=> 2-Oxoglutarate. Oxalosuccinate <=> 2-Oxoglutarate + CO2 (R00268, EC 1.1.1.42). Catalysed by isocitrate dehydrogenase: KV397_12025.
2-Oxoglutarate <=> L-Glutamate. L-Glutamate + NADP+ + H2O <=> 2-Oxoglutarate + Ammonia + NADPH + H+ (R00248, EC 1.4.1.13, 1.4.1.4). Catalysed by glutamate dehydrogenase (NADP+): gdhA (KV397_11290); glutamate synthase (NADPH) large chain: gltB (KV397_08085); glutamate synthase (NADPH) small chain: KV397_08090.
5-Aminopentanoate <=> 5-Oxopentanoate. 5-Aminopentanoate + 2-Oxoglutarate <=> 5-Oxopentanoate + L-Glutamate (R02274, EC 2.6.1.48). Catalysed by 4-aminobutyrate aminotransferase / (S)-3-amino-2-methylpropionate transaminase / 5-aminovalerate transaminase: gabT (KV397_03810), KV397_12070.
5-Oxopentanoate <=> Glutarate. 5-Oxopentanoate + NAD+ + H2O <=> Glutarate + NADH + H+ (R02401, EC 1.2.1.20). Catalysed by succinate-semialdehyde dehydrogenase / glutarate-semialdehyde dehydrogenase: KV397_00845, KV397_03830, KV397_03835, KV397_11355.
Glutaryl-CoA <=> Crotonoyl-CoA. Glutaryl-CoA + Electron-transferring flavoprotein <=> Crotonoyl-CoA + Reduced electron-transferring flavoprotein + CO2 (R02488, EC 1.3.8.6). Catalysed by glutaryl-CoA dehydrogenase: KV397_12065, KV397_12190.
L-Lysine <=> D-Lysine (R00460, EC 5.1.1.10). Catalysed by amino-acid racemase: KV397_16480.
Glycine <=> L-Serine. 5,10-Methylenetetrahydrofolate + Glycine + H2O <=> Tetrahydrofolate + L-Serine (R00945, EC 2.1.2.1). Catalysed by glycine hydroxymethyltransferase: KV397_11955.
D-Glycerate <=> 2-Phospho-D-glycerate. D-Glycerate + ATP <=> 2-Phospho-D-glycerate + ADP (R08572, EC 2.7.1.165). Catalysed by glycerate 2-kinase: KV397_02220, KV397_03700.
2-Phospho-D-glycerate <=> Phosphoenolpyruvate. 2-Phospho-D-glycerate <=> Phosphoenolpyruvate + H2O (R00658, EC 4.2.1.11). Catalysed by enolase 1/2/3: eno (KV397_11220).
trans-Cinnamate <=> cis-3-(3-Carboxyethenyl)-3,5-cyclohexadiene-1,2-diol. trans-Cinnamate + Oxygen + NADH + H+ <=> cis-3-(3-Carboxyethenyl)-3,5-cyclohexadiene-1,2-diol + NAD+ (R06783, EC 1.14.12.19). Catalysed by 3-phenylpropionate/trans-cinnamate dioxygenase ferredoxin component: KV397_07185.
Acetate <=> Acetyl-CoA. ATP + Acetate + CoA <=> AMP + Diphosphate + Acetyl-CoA (R00235, EC 6.2.1.1). Catalysed by acetyl-CoA synthetase: KV397_00330, acs (KV397_04190), acs (KV397_06455).
10-Formyltetrahydrofolate <=> 5,10-Methenyltetrahydrofolate. 5,10-Methenyltetrahydrofolate + H2O <=> 10-Formyltetrahydrofolate + H+ (R01655, EC 3.5.4.9). Catalysed by methylenetetrahydrofolate dehydrogenase (NADP+) / methenyltetrahydrofolate cyclohydrolase: KV397_11950.
5,10-Methenyltetrahydrofolate <=> 5,10-Methylenetetrahydrofolate. 5,10-Methylenetetrahydrofolate + NADP+ <=> 5,10-Methenyltetrahydrofolate + NADPH (R01220, EC 1.5.1.5). Catalysed by methylenetetrahydrofolate dehydrogenase (NADP+) / methenyltetrahydrofolate cyclohydrolase: KV397_11950.
5,10-Methylenetetrahydrofolate <=> 5-Methyltetrahydrofolate. 5-Methyltetrahydrofolate + NAD+ <=> 5,10-Methylenetetrahydrofolate + NADH + H+ (R07168, EC 1.5.1.54). Catalysed by methylenetetrahydrofolate reductase (NADH): KV397_05580.
(2R)-O-Phospho-3-sulfolactate <=> (2R)-3-Sulfolactate. (2R)-O-Phospho-3-sulfolactate + H2O <=> (2R)-3-Sulfolactate + Orthophosphate (R05789, EC 3.1.3.71). Catalysed by 2-phosphosulfolactate phosphatase: KV397_13050.
(2R)-3-Sulfolactate <=> 3-Sulfopyruvate. (2R)-3-Sulfolactate + NAD+ <=> 3-Sulfopyruvate + NADH + H+ (R07136, EC 1.1.1.37). Catalysed by malate dehydrogenase: KV397_14325.
L-Aspartate <=> 4-Phospho-L-aspartate. ATP + L-Aspartate <=> ADP + 4-Phospho-L-aspartate (R00480, EC 2.7.2.4). Catalysed by aspartate kinase: KV397_04120.
4-Phospho-L-aspartate <=> L-Aspartate 4-semialdehyde. L-Aspartate 4-semialdehyde + Orthophosphate + NADP+ <=> 4-Phospho-L-aspartate + NADPH + H+ (R02291, EC 1.2.1.11). Catalysed by aspartate-semialdehyde dehydrogenase: KV397_04125.
2-Hydroxy-5-carboxymethylmuconate semialdehyde <=> 5-Carboxymethyl-2-hydroxymuconate. 2-Hydroxy-5-carboxymethylmuconate semialdehyde + NAD+ + H2O <=> 5-Carboxymethyl-2-hydroxymuconate + NADH + H+ (R04418, EC 1.2.1.60). Catalysed by 5-carboxymethyl-2-hydroxymuconic-semialdehyde dehydrogenase: hpaE (KV397_11915).
L-Ribulose 5-phosphate <=> D-Xylulose 5-phosphate (R05850, EC 5.1.3.4). Catalysed by L-ribulose-5-phosphate 4-epimerase: KV397_02665.
3-Oxopropanoate <=> Acetyl-CoA. 3-Oxopropanoate + CoA + NAD+ <=> Acetyl-CoA + CO2 + NADH + H+ (R00705, EC 1.2.1.18, 1.2.1.27). Catalysed by malonate-semialdehyde dehydrogenase (acetylating) / methylmalonate-semialdehyde dehydrogenase: KV397_01730, KV397_01980, KV397_04755.
3-Oxopropanoate <=> Acetyl-CoA. 3-Oxopropanoate + CoA + NADP+ <=> Acetyl-CoA + CO2 + NADPH + H+ (R00706, EC 1.2.1.18). Catalysed by malonate-semialdehyde dehydrogenase (acetylating) / methylmalonate-semialdehyde dehydrogenase: KV397_01730, KV397_01980, KV397_04755.
D-Fructose 6-phosphate <=> D-Fructose 1,6-bisphosphate. ATP + D-Fructose 6-phosphate <=> ADP + D-Fructose 1,6-bisphosphate (R00756, EC 2.7.1.11). Catalysed by ATP-dependent phosphofructokinase / diphosphate-dependent phosphofructokinase: KV397_09545.
Nitrite <=> Ammonia. Ammonia + 3 NAD+ + 2 H2O <=> Nitrite + 3 NADH + 3 H+ (R00787, EC 1.7.1.15). Catalysed by nitrite reductase (NADH) large subunit: KV397_07875.
Acetaldehyde <=> Acetate. Acetaldehyde + NAD+ + H2O <=> Acetate + NADH + H+ (R00710, EC 1.2.1.3). Catalysed by aldehyde dehydrogenase (NAD+): KV397_06595, KV397_16505.
Acetaldehyde <=> Acetate. Acetaldehyde + NADP+ + H2O <=> Acetate + NADPH + H+ (R00711, EC 1.2.1.-). Catalysed by aldehyde dehydrogenase: KV397_16950.
Glycolate <=> Glyoxylate. Glycolate + Oxygen <=> Glyoxylate + Hydrogen peroxide (R00475, EC 1.1.3.15). Catalysed by glycolate dehydrogenase FAD-linked subunit: KV397_11980.
Glycolate <=> Glyoxylate. Glycolate + Acceptor <=> Glyoxylate + Reduced acceptor (R00476, EC 1.1.99.14). Catalysed by glycolate dehydrogenase FAD-linked subunit: KV397_11980.
(S)-Malate <=> Glyoxylate. (S)-Malate + CoA <=> Acetyl-CoA + H2O + Glyoxylate (R00472, EC 2.3.3.9). Catalysed by malate synthase: aceB (KV397_03750).
Pyruvate <=> Phosphoenolpyruvate. ATP + Pyruvate <=> ADP + Phosphoenolpyruvate (R00200, EC 2.7.1.40). Catalysed by pyruvate kinase: pyk (KV397_08095).
